Butanoate metabolism in Mobilibacterium timonense (metagenomic species pangenome msp_1035)
Subsystem of Gut microbiome atlas model msp_1035, a genome-scale metabolic model of Mobilibacterium timonense (metagenomic species pangenome msp_1035). It holds 10 reactions.
The model file names no subsystems; reactions are grouped by the subsystem or pathway that their identifiers have in BiGG, VMH, KEGG or MetaCyc, so a group may be only a fragment of its pathway.

1. butyraldehyde:NAD+ oxidoreductase (CoA-acetylating) (rxn00869), EC 1.2.1.10, 1.2.1.57
   NAD + CoA + Butanal → NADH + H+ + Butyryl-CoA  (cytosol)

2. Butanoyl-CoA:orthophosphate butanoyltransferase (rxn00871), EC 2.3.1.19
   Phosphate + H+ + Butyryl-CoA ⇌ CoA + Butanoylphosphate  (cytosol)

3. ATP:butyrate 1-phosphotransferase (rxn01236), EC 2.7.2.7
   ADP + Butanoylphosphate → ATP + H+ + Butyrate  (cytosol)

4. Acetoacetyl-CoA hydrolase (rxn00989), EC 3.1.2.11
   H2O + Acetoacetyl-CoA → CoA + H+ + Acetoacetate  (cytosol)

5. rxn02527, EC 1.1.1.-
   NADH + H+ + Butanal → NAD + n-Butanol  (cytosol)

6. rxn02528, EC 1.1.1.-
   NADPH + H+ + Butanal ⇌ NADP + n-Butanol  (cytosol)

7. rxn02768, EC 4.2.1.-
   H2O + Glutaconyl-1-CoA ⇌ 2-Hydroxyglutaryl-CoA  (cytosol)

8. (E)-Glutaconate CoA-transferase (rxn02810), EC 2.8.3.12
   Acetyl-CoA + 2-Hydroxyglutarate ⇌ Acetate + 2-Hydroxyglutaryl-CoA  (cytosol)

9. acetyl-CoA: 4-hydroxybutanoate CoA transferase (rxn03641), EC 2.8.3.-
   Acetyl-CoA + 4-Hydroxybutanoate ⇌ Acetate + 4-Hydroxybutyryl-CoA  (cytosol)

10. 3-Butyn-1-al:NAD+ oxidoreductase (rxn03468), EC 1.2.1.3
   H2O + NAD + 3-Butyn-1-al → NADH + 2 H+ + 3-Butynoate  (cytosol)